Mus musculus (SchroederLabWSU/ecMMU1868-TPS): Reactions with no subsystem (part 2 of 6)
Organism: Mus musculus
2036 reactions and 1850 genes.

- Decanoyl-ACP (n-C10:0ACP) + H2O → Acyl carrier protein + Decanoate (N-C10:0) + H+ in the cytoplasm. Fatty-acyl-ACP hydrolase (EC 3.1.2.21), encoded by Olah.
- prot_pool → prot_A0A068BGR9 in the cytoplasm. usage_prot_A0A068BGR9, encoded by Ndufa7.
- prot_pool → prot_A0A077S9Z4 in the cytoplasm. usage_prot_A0A077S9Z4, encoded by Lyzl1.
- prot_pool → prot_A0A077S9Z6 in the cytoplasm. usage_prot_A0A077S9Z6, encoded by Lalba.
- prot_pool → prot_A0A087WNL3 in the cytoplasm. usage_prot_A0A087WNL3, encoded by Itpk1.
- prot_pool → prot_A0A087WNN7 in the cytoplasm. usage_prot_A0A087WNN7, encoded by Idh1.
- prot_pool → prot_A0A087WNQ4 in the cytoplasm. usage_prot_A0A087WNQ4, encoded by Hdlbp.
- prot_pool → prot_A0A087WNR0 in the cytoplasm. usage_prot_A0A087WNR0, encoded by Slc11a1.
- prot_pool → prot_A0A087WNR3 in the cytoplasm. usage_prot_A0A087WNR3, encoded by Ggt5.
- prot_pool → prot_A0A087WPE2 in the cytoplasm. usage_prot_A0A087WPE2, encoded by Mthfs.
- prot_pool → prot_A0A087WPV3 in the cytoplasm. usage_prot_A0A087WPV3, encoded by Acy1.
- prot_pool → prot_A0A087WPV7 in the cytoplasm. usage_prot_A0A087WPV7, encoded by Gmppa.
- prot_pool → prot_A0A087WPZ7 in the cytoplasm. usage_prot_A0A087WPZ7, encoded by Ppip5k2.
- prot_pool → prot_A0A087WQ32 in the cytoplasm. usage_prot_A0A087WQ32, encoded by Pign.
- prot_pool → prot_A0A087WQF0 in the cytoplasm. usage_prot_A0A087WQF0, encoded by Plppr2.
- prot_pool → prot_A0A087WQM3 in the cytoplasm. usage_prot_A0A087WQM3, encoded by Rpe.
- prot_pool → prot_A0A087WQR0 in the cytoplasm. usage_prot_A0A087WQR0, encoded by Ndufs1.
- prot_pool → prot_A0A087WQY3 in the cytoplasm. usage_prot_A0A087WQY3, encoded by B3gnt7.
- prot_pool → prot_A0A087WR71 in the cytoplasm. usage_prot_A0A087WR71, encoded by Nmnat2.
- prot_pool → prot_A0A087WRA0 in the cytoplasm. usage_prot_A0A087WRA0, encoded by St8sia4.
- prot_pool → prot_A0A087WRA8 in the cytoplasm. usage_prot_A0A087WRA8, encoded by Cyp11a1.
- prot_pool → prot_A0A087WRG0 in the cytoplasm. usage_prot_A0A087WRG0, encoded by Pfkfb2.
- prot_pool → prot_A0A087WS07 in the cytoplasm. usage_prot_A0A087WS07, encoded by Slc26a6.
- prot_pool → prot_A0A087WS15 in the cytoplasm. usage_prot_A0A087WS15, encoded by Cyp4a30b.
- prot_pool → prot_A0A087WS19 in the cytoplasm. usage_prot_A0A087WS19, encoded by Adhfe1.
- prot_pool → prot_A0A087WS45 in the cytoplasm. usage_prot_A0A087WS45, encoded by Aldh3b3.
- prot_pool → prot_A0A087WSM7 in the cytoplasm. usage_prot_A0A087WSM7, encoded by Nmnat3.
- prot_pool → prot_A0A0A0MQ68 in the cytoplasm. usage_prot_A0A0A0MQ68, encoded by Gcdh.
- prot_pool → prot_A0A0A0MQ73 in the cytoplasm. usage_prot_A0A0A0MQ73, encoded by Kmt2d.
- prot_pool → prot_A0A0A0MQ94 in the cytoplasm. usage_prot_A0A0A0MQ94, encoded by Glrx2.
- prot_pool → prot_A0A0A0MQF6 in the cytoplasm. usage_prot_A0A0A0MQF6, encoded by Gapdh.
- prot_pool → prot_A0A0A0MQG5 in the cytoplasm. usage_prot_A0A0A0MQG5, encoded by Inpp5b.
- prot_pool → prot_A0A0A0MQG7 in the cytoplasm. usage_prot_A0A0A0MQG7, encoded by Urod.
- prot_pool → prot_A0A0A0MQI2 in the cytoplasm. usage_prot_A0A0A0MQI2, encoded by Atp6v0b.
- prot_pool → prot_A0A0A0MQL9 in the cytoplasm. usage_prot_A0A0A0MQL9, encoded by Mpo.
- prot_pool → prot_A0A0A6YVR0 in the cytoplasm. usage_prot_A0A0A6YVR0, encoded by Cox5b.
- prot_pool → prot_A0A0A6YVT0 in the cytoplasm. usage_prot_A0A0A6YVT0, encoded by St6galnac4.
- prot_pool → prot_A0A0A6YVU0 in the cytoplasm. usage_prot_A0A0A6YVU0, encoded by Atp6v1h.
- prot_pool → prot_A0A0A6YVV2 in the cytoplasm. usage_prot_A0A0A6YVV2, encoded by Gpx1.
- prot_pool → prot_A0A0A6YW30 in the cytoplasm. usage_prot_A0A0A6YW30, encoded by Ndufs2.
- prot_pool → prot_A0A0A6YW64 in the cytoplasm. usage_prot_A0A0A6YW64, encoded by St6galnac6.
- prot_pool → prot_A0A0A6YWA0 in the cytoplasm. usage_prot_A0A0A6YWA0, encoded by Ehmt1.
- prot_pool → prot_A0A0A6YWB4 in the cytoplasm. usage_prot_A0A0A6YWB4, encoded by Gucy1a1.
- prot_pool → prot_A0A0A6YWP8 in the cytoplasm. usage_prot_A0A0A6YWP8, encoded by Ptges2.
- prot_pool → prot_A0A0A6YWX7 in the cytoplasm. usage_prot_A0A0A6YWX7, encoded by Mgst2.
- prot_pool → prot_A0A0A6YX61 in the cytoplasm. usage_prot_A0A0A6YX61, encoded by Mia3.
- prot_pool → prot_A0A0A6YX78 in the cytoplasm. usage_prot_A0A0A6YX78, encoded by Ca2.
- prot_pool → prot_A0A0A6YXB9 in the cytoplasm. usage_prot_A0A0A6YXB9, encoded by Fabp9.
- prot_pool → prot_A0A0A6YXE7 in the cytoplasm. usage_prot_A0A0A6YXE7, encoded by B4galt3.
- prot_pool → prot_A0A0A6YXI1 in the cytoplasm. usage_prot_A0A0A6YXI1, encoded by Adcy10.
- prot_pool → prot_A0A0A6YXQ7 in the cytoplasm. usage_prot_A0A0A6YXQ7, encoded by Prdx6.
- prot_pool → prot_A0A0A6YXR0 in the cytoplasm. usage_prot_A0A0A6YXR0, encoded by Cept1.
- prot_pool → prot_A0A0A6YXS4 in the cytoplasm. usage_prot_A0A0A6YXS4, encoded by Impdh2.
- prot_pool → prot_A0A0A6YXS5 in the cytoplasm. usage_prot_A0A0A6YXS5, encoded by Inpp4a.
- prot_pool → prot_A0A0A6YXW8 in the cytoplasm. usage_prot_A0A0A6YXW8, encoded by Ak1.
- prot_pool → prot_A0A0A6YY80 in the cytoplasm. usage_prot_A0A0A6YY80, encoded by Entpd8.
- prot_pool → prot_A0A0A6YY89 in the cytoplasm. usage_prot_A0A0A6YY89, encoded by Mpc2.
- prot_pool → prot_A0A0C3SFZ5 in the cytoplasm. usage_prot_A0A0C3SFZ5, encoded by Crls1.
- prot_pool → prot_A0A0G2JDA6 in the cytoplasm. usage_prot_A0A0G2JDA6, encoded by Cox6c.
- prot_pool → prot_A0A0G2JDD0 in the cytoplasm. usage_prot_A0A0G2JDD0, encoded by Slc2a4.
- prot_pool → prot_A0A0G2JDH8 in the cytoplasm. usage_prot_A0A0G2JDH8, encoded by Slc35a3.
- prot_pool → prot_A0A0G2JDI0 in the cytoplasm. usage_prot_A0A0G2JDI0, encoded by Mvk.
- prot_pool → prot_A0A0G2JDJ4 in the cytoplasm. usage_prot_A0A0G2JDJ4, encoded by Nme6.
- prot_pool → prot_A0A0G2JDJ5 in the cytoplasm. usage_prot_A0A0G2JDJ5, encoded by Fdps.
- prot_pool → prot_A0A0G2JDK2 in the cytoplasm. usage_prot_A0A0G2JDK2, encoded by Gba1.
- prot_pool → prot_A0A0G2JDX2 in the cytoplasm. usage_prot_A0A0G2JDX2, encoded by Adh5.
- prot_pool → prot_A0A0G2JE10 in the cytoplasm. usage_prot_A0A0G2JE10, encoded by Slc7a7.
- prot_pool → prot_A0A0G2JE14 in the cytoplasm. usage_prot_A0A0G2JE14, encoded by Cyp3a59.
- prot_pool → prot_A0A0G2JEL6 in the cytoplasm. usage_prot_A0A0G2JEL6, encoded by Pisd.
- prot_pool → prot_A0A0G2JER1 in the cytoplasm. usage_prot_A0A0G2JER1, encoded by Hadhb.
- prot_pool → prot_A0A0G2JF03 in the cytoplasm. usage_prot_A0A0G2JF03, encoded by Tyms.
- prot_pool → prot_A0A0G2JF23 in the cytoplasm. usage_prot_A0A0G2JF23, encoded by Mdh2.
- prot_pool → prot_A0A0G2JF49 in the cytoplasm. usage_prot_A0A0G2JF49, encoded by Abcb1b.
- prot_pool → prot_A0A0G2JF56 in the cytoplasm. usage_prot_A0A0G2JF56, encoded by St6galnac3.
- prot_pool → prot_A0A0G2JF60 in the cytoplasm. usage_prot_A0A0G2JF60, encoded by Aldh2.
- prot_pool → prot_A0A0G2JFB7 in the cytoplasm. usage_prot_A0A0G2JFB7, encoded by Cd36.
- prot_pool → prot_A0A0G2JFD4 in the cytoplasm. usage_prot_A0A0G2JFD4, encoded by Ampd1.
- prot_pool → prot_A0A0G2JFI5 in the cytoplasm. usage_prot_A0A0G2JFI5, encoded by Chpf2.
- prot_pool → prot_A0A0G2JFK8 in the cytoplasm. usage_prot_A0A0G2JFK8, encoded by Papss1.
- prot_pool → prot_A0A0G2JFL8 in the cytoplasm. usage_prot_A0A0G2JFL8, encoded by Adsl.
- prot_pool → prot_A0A0G2JFX0 in the cytoplasm. usage_prot_A0A0G2JFX0, encoded by Dao.
- prot_pool → prot_A0A0G2JG44 in the cytoplasm. usage_prot_A0A0G2JG44, encoded by Uox.
- prot_pool → prot_A0A0G2JG81 in the cytoplasm. usage_prot_A0A0G2JG81, encoded by Atp6v0a2.
- prot_pool → prot_A0A0G2JGJ1 in the cytoplasm. usage_prot_A0A0G2JGJ1, encoded by Qdpr.
- prot_pool → prot_A0A0G2JGN7 in the cytoplasm. usage_prot_A0A0G2JGN7, encoded by Ak5.
- prot_pool → prot_A0A0G2JGP7 in the cytoplasm. usage_prot_A0A0G2JGP7, encoded by Galnt9.
- prot_pool → prot_A0A0G2JGX5 in the cytoplasm. usage_prot_A0A0G2JGX5, encoded by Elovl6.
- prot_pool → prot_A0A0G2JGY9 in the cytoplasm. usage_prot_A0A0G2JGY9, encoded by Plppr4.
- prot_pool → prot_A0A0G2JGZ8 in the cytoplasm. usage_prot_A0A0G2JGZ8, encoded by Kmt5a.
- prot_pool → prot_A0A0G2JH03 in the cytoplasm. usage_prot_A0A0G2JH03, encoded by Pla2g12a.
- H2O + Phosphatidylethanolamine + 7.35937 prot_A0A0G2JH03 → R Total 2 Position + H+ + 2-Linoleoylglycerophosphoethanolamine in the cytoplasm. Formation of 2-Linoleoylglycerophosphoethanolamine by Phospholipase A2, encoded by Pla2g12a.
- prot_pool → prot_A0A0J9YKD4 in the cytoplasm. usage_prot_A0A0J9YKD4, encoded by Ckm.
- prot_pool → prot_A0A0J9YTW3 in the cytoplasm. usage_prot_A0A0J9YTW3, encoded by Ctbp1.
- prot_pool → prot_A0A0J9YTY6 in the cytoplasm. usage_prot_A0A0J9YTY6, encoded by Slc25a22.
- prot_pool → prot_A0A0J9YU13 in the cytoplasm. usage_prot_A0A0J9YU13, encoded by Inpp5f.
- prot_pool → prot_A0A0J9YU24 in the cytoplasm. usage_prot_A0A0J9YU24, encoded by Agk.
- prot_pool → prot_A0A0J9YUC7 in the cytoplasm. usage_prot_A0A0J9YUC7, encoded by Uxs1.
- prot_pool → prot_A0A0J9YUX2 in the cytoplasm. usage_prot_A0A0J9YUX2, encoded by Dusp11.
- prot_pool → prot_A0A0J9YVH1 in the cytoplasm. usage_prot_A0A0J9YVH1, encoded by Acox3.
- prot_pool → prot_A0A0J9YVH9 in the cytoplasm. usage_prot_A0A0J9YVH9, encoded by Psph.
- prot_pool → prot_A0A0M3HEP9 in the cytoplasm. usage_prot_A0A0M3HEP9, encoded by Txnrd2.
- prot_pool → prot_A0A0N4SUI6 in the cytoplasm. usage_prot_A0A0N4SUI6, encoded by Eno2.
- prot_pool → prot_A0A0N4SUN2 in the cytoplasm. usage_prot_A0A0N4SUN2, encoded by Slco1b2.
- prot_pool → prot_A0A0N4SUP5 in the cytoplasm. usage_prot_A0A0N4SUP5, encoded by Aoc1.
- prot_pool → prot_A0A0N4SUT5 in the cytoplasm. usage_prot_A0A0N4SUT5, encoded by Slc25a26.
- prot_pool → prot_A0A0N4SUZ2 in the cytoplasm. usage_prot_A0A0N4SUZ2, encoded by Mgll.
- prot_pool → prot_A0A0N4SUZ6 in the cytoplasm. usage_prot_A0A0N4SUZ6, encoded by Slco1c1.
- prot_pool → prot_A0A0N4SV39 in the cytoplasm. usage_prot_A0A0N4SV39, encoded by Mtmr14.
- prot_pool → prot_A0A0N4SVB4 in the cytoplasm. usage_prot_A0A0N4SVB4, encoded by Dera.
- prot_pool → prot_A0A0N4SVE1 in the cytoplasm. usage_prot_A0A0N4SVE1, encoded by Atp6v1f.
- prot_pool → prot_A0A0N4SVI4 in the cytoplasm. usage_prot_A0A0N4SVI4, encoded by Pde6h.
- prot_pool → prot_A0A0N4SVQ1 in the cytoplasm. usage_prot_A0A0N4SVQ1, encoded by Coxfa4.
- prot_pool → prot_A0A0N4SVS9 in the cytoplasm. usage_prot_A0A0N4SVS9, encoded by Nt5c3.
- prot_pool → prot_A0A0N4SVV8 in the cytoplasm. usage_prot_A0A0N4SVV8, encoded by Ldhb.
- prot_pool → prot_A0A0N4SW07 in the cytoplasm. usage_prot_A0A0N4SW07, encoded by Atp6v1e1.
- prot_pool → prot_A0A0N4SW65 in the cytoplasm. usage_prot_A0A0N4SW65, encoded by Cmas.
- 2 Ferricytochrome b5 + NADH + 0.267088 prot_A0A0N4SW65 → 2 Ferrocytochrome b5 + H+ + NAD+ in the cytoplasm. R01803, encoded by Cmas.
- 2 Ferrocytochrome b5 + H+ + NAD+ + 0.674376 prot_A0A0N4SW65 → 2 Ferricytochrome b5 + NADH in the cytoplasm. R01803 (reversible), encoded by Cmas.
- 2 Ferrocytochrome b5 + 2 H+ + Oxygen + 0.912804 prot_standard + Stearoyl Coenzyme A (N-C18:0 Coenzyme A) → 2 Ferricytochrome b5 + 2 H2O + Oleoyl-CoA in the cytoplasm. steroyl-CoA,hydrogen-donor:oxygen oxidoreductase, no gene assigned.
- ATP + 2 H+ + Malonyl Coenzyme A + 2 NADPH + Oleoyl-CoA + 0.912804 prot_standard → 11Z-Eicosenoyl Coenzyme A + AMP + CO2 + CoA + 2 NADP+ + Diphosphate in the cytoplasm. Oleoyl-CoA elongation to Icosenoyl-CoA, no gene assigned.
- 11Z-Eicosenoyl Coenzyme A + H2O + 0.912804 prot_standard → Eicosenoic acid, C20:1 + CoA + H+ in the cytoplasm. steroyl-CoA,hydrogen-donor:oxygen oxidoreductase, no gene assigned.
- Eicosenoic acid, C20:1 + CoA + H+ + 0.912804 prot_standard → 11Z-Eicosenoyl Coenzyme A + H2O in the cytoplasm. steroyl-CoA,hydrogen-donor:oxygen oxidoreductase (reversible), no gene assigned.
- 2 Ferrocytochrome b5 + 2 H+ + Oxygen + Oleoyl-CoA + 0.912804 prot_standard → 2 Ferricytochrome b5 + 2 H2O + Linoleic Coenzyme A in the cytoplasm. oleoyl-CoA,ferrocytochrome-b5:oxygen oxidoreductase, no gene assigned.
- 2 Ferrocytochrome b5 + 2 H+ + Linoleic Coenzyme A + Oxygen + 0.912804 prot_standard → 2 Ferricytochrome b5 + 2 H2O + Alpha-Linolenoyl Coenzyme A in the cytoplasm. linoleoyl-CoA,ferrocytochrome-b5:oxygen oxidoreductase, no gene assigned.
- 2 Ferrocytochrome b5 + 2 H+ + Alpha-Linolenoyl Coenzyme A + Oxygen + 0.912804 prot_standard → 2 Ferricytochrome b5 + 2 H2O + Stearidonoyl Coenzyme A in the cytoplasm. alpha-linolenoyl-CoA,ferrocytochrome b5:oxygen oxidoreductase, no gene assigned.
- 3 H+ + Malonyl Coenzyme A + 2 NADPH + 0.912804 prot_standard + Stearidonoyl Coenzyme A → CO2 + CoA + (8Z,11Z,14Z,17Z)-Eicosatetraenoyl Coenzyme A + H2O + 2 NADP+ in the cytoplasm. Stearidonoyl-CoA elongation to Icosatetraenoyl-CoA, no gene assigned.
- CO2 + CoA + (8Z,11Z,14Z,17Z)-Eicosatetraenoyl Coenzyme A + H2O + 2 NADP+ + 0.912804 prot_standard → 3 H+ + Malonyl Coenzyme A + 2 NADPH + Stearidonoyl Coenzyme A in the cytoplasm. Stearidonoyl-CoA elongation to Icosatetraenoyl-CoA (reversible), no gene assigned.
- 3 H+ + Malonyl Coenzyme A + 2 NADPH + 0.912804 prot_standard + Eicosa-5,8,11,14,17-All-Cis-Pentaenoyl Coenzyme A → Docosa-7,10,13,16,19-All-Cis-Pentaenoyl Coenzyme A + CO2 + CoA + H2O + 2 NADP+ in the cytoplasm. Stearidonoyl-CoA elongation to Icosatetraenoyl-CoA, no gene assigned.
- Docosa-7,10,13,16,19-All-Cis-Pentaenoyl Coenzyme A + H+ + NADPH + Oxygen + 0.912804 prot_standard → Cervonyl Coenzyme A + 2 H2O + NADP+ in the cytoplasm. Desaturation of C16166 to C16169, no gene assigned.
- Cervonyl Coenzyme A + H2O + 0.912804 prot_standard → Docosahexaenoic acid, C22:6 + CoA + H+ in the cytoplasm. Docosahexaenoic acid Synthesis (EC 3.1.2.2), no gene assigned.
- Docosahexaenoic acid, C22:6 + CoA + H+ + 0.912804 prot_standard → Cervonyl Coenzyme A + H2O in the cytoplasm. Docosahexaenoic acid Synthesis (reversible) (EC 3.1.2.2), no gene assigned.
- 7 ATP + H2O + 13 H+ + 7 Malonyl Coenzyme A + 14 NADPH + Propanoyl Coenzyme A + 0.912804 prot_standard → 7 AMP + 7 CO2 + 8 CoA + Margaric Acid + 14 NADP+ + 7 Diphosphate in the cytoplasm. Synthesis of Heptadecanoate, no gene assigned.
- (8Z,11Z,14Z,17Z)-Eicosatetraenoyl Coenzyme A + 2 Ferrocytochrome b5 + 2 H+ + Oxygen + 0.912804 prot_standard → 2 Ferricytochrome b5 + 2 H2O + Eicosa-5,8,11,14,17-All-Cis-Pentaenoyl Coenzyme A in the cytoplasm. (8Z,11Z,14Z,17Z)-icosatetraenoyl-CoA,ferrocytochrome-b5:oxygen oxidoreductase (EC 1.14.19.44), no gene assigned.
- prot_pool → prot_A0A0N4SWA2 in the cytoplasm. usage_prot_A0A0N4SWA2, encoded by Abcg2.
- prot_pool → prot_A0A0R3P9C8 in the cytoplasm. usage_prot_A0A0R3P9C8, encoded by Ndufa9.
- prot_pool → prot_A0A0R4J023 in the cytoplasm. usage_prot_A0A0R4J023, encoded by Auh.
- prot_pool → prot_A0A0R4J048 in the cytoplasm. usage_prot_A0A0R4J048, encoded by Cyp21a1.
- prot_pool → prot_A0A0R4J074 in the cytoplasm. usage_prot_A0A0R4J074, encoded by Suv39h2.
- prot_pool → prot_A0A0R4J083 in the cytoplasm. usage_prot_A0A0R4J083, encoded by Acadl.
- prot_pool → prot_A0A0R4J085 in the cytoplasm. usage_prot_A0A0R4J085, encoded by Uap1.
- prot_pool → prot_A0A0R4J092 in the cytoplasm. usage_prot_A0A0R4J092, encoded by Manba.
- prot_pool → prot_A0A0R4J0A6 in the cytoplasm. usage_prot_A0A0R4J0A6, encoded by Slc17a6.
- prot_pool → prot_A0A0R4J0C2 in the cytoplasm. usage_prot_A0A0R4J0C2, encoded by Il4i1.
- prot_pool → prot_A0A0R4J0D3 in the cytoplasm. usage_prot_A0A0R4J0D3, encoded by Stt3b.
- prot_pool → prot_A0A0R4J0I6 in the cytoplasm. usage_prot_A0A0R4J0I6, encoded by Acad11.
- prot_pool → prot_A0A0R4J0W4 in the cytoplasm. usage_prot_A0A0R4J0W4, encoded by Ca12.
- prot_pool → prot_A0A0R4J0X2 in the cytoplasm. usage_prot_A0A0R4J0X2, encoded by Alas1.
- prot_pool → prot_A0A0R4J0X7 in the cytoplasm. usage_prot_A0A0R4J0X7, encoded by Gapdhs.
- prot_pool → prot_A0A0R4J101 in the cytoplasm. usage_prot_A0A0R4J101, encoded by Slc4a2.
- prot_pool → prot_A0A0R4J111 in the cytoplasm. usage_prot_A0A0R4J111, encoded by Gpx2.
- prot_pool → prot_A0A0R4J115 in the cytoplasm. usage_prot_A0A0R4J115, encoded by Stra6.
- prot_pool → prot_A0A0R4J131 in the cytoplasm. usage_prot_A0A0R4J131, encoded by Btd.
- prot_pool → prot_A0A0R4J136 in the cytoplasm. usage_prot_A0A0R4J136, encoded by Srd5a1.
- prot_pool → prot_A0A0R4J1H2 in the cytoplasm. usage_prot_A0A0R4J1H2, encoded by Glyctk.
- prot_pool → prot_A0A0R4J1I9 in the cytoplasm. usage_prot_A0A0R4J1I9, encoded by Slc22a12.
- prot_pool → prot_A0A0R4J1J3 in the cytoplasm. usage_prot_A0A0R4J1J3, encoded by St3gal5.
- prot_pool → prot_A0A0R4J1M3 in the cytoplasm. usage_prot_A0A0R4J1M3, encoded by Rdh12.
- prot_pool → prot_A0A0R4J1P7 in the cytoplasm. usage_prot_A0A0R4J1P7, encoded by Elovl2.
- prot_pool → prot_A0A0R4J1Q2 in the cytoplasm. usage_prot_A0A0R4J1Q2, encoded by Folr1.
- prot_pool → prot_A0A0R4J1Q7 in the cytoplasm. usage_prot_A0A0R4J1Q7, encoded by Enpp1.
- prot_pool → prot_A0A0R4J1R7 in the cytoplasm. usage_prot_A0A0R4J1R7, encoded by Pcbd2.
- prot_pool → prot_A0A0R4J1T9 in the cytoplasm. usage_prot_A0A0R4J1T9, encoded by Prodh.
- prot_pool → prot_A0A0R4J263 in the cytoplasm. usage_prot_A0A0R4J263, encoded by Agpat1.
- prot_pool → prot_A0A0R4J275 in the cytoplasm. usage_prot_A0A0R4J275, encoded by Ndufa12.
- prot_pool → prot_A0A0R4J285 in the cytoplasm. usage_prot_A0A0R4J285, encoded by Asmt.
- prot_pool → prot_A0A0U1RNI6 in the cytoplasm. usage_prot_A0A0U1RNI6, encoded by Cdipt.
- prot_pool → prot_A0A0U1RNJ1 in the cytoplasm. usage_prot_A0A0U1RNJ1, encoded by Fasn.
- prot_pool → prot_A0A0U1RNJ6 in the cytoplasm. usage_prot_A0A0U1RNJ6, encoded by Mcee.
- prot_pool → prot_A0A0U1RNK9 in the cytoplasm. usage_prot_A0A0U1RNK9, encoded by Etfb.
- prot_pool → prot_A0A0U1RNU9 in the cytoplasm. usage_prot_A0A0U1RNU9, encoded by Atp6v1b1.
- prot_pool → prot_A0A0U1RP67 in the cytoplasm. usage_prot_A0A0U1RP67, encoded by Plpp4.
- prot_pool → prot_A0A0U1RP68 in the cytoplasm. usage_prot_A0A0U1RP68, encoded by Idh2.
- prot_pool → prot_A0A0U1RPH4 in the cytoplasm. usage_prot_A0A0U1RPH4, encoded by Mat2a.
- prot_pool → prot_A0A0U1RPJ5 in the cytoplasm. usage_prot_A0A0U1RPJ5, encoded by Ndufc2.
- prot_pool → prot_A0A0U1RPK5 in the cytoplasm. usage_prot_A0A0U1RPK5, encoded by Bckdha.
- prot_pool → prot_A0A0U1RPR2 in the cytoplasm. usage_prot_A0A0U1RPR2, encoded by Anpep.
- prot_pool → prot_A0A0U1RPU4 in the cytoplasm. usage_prot_A0A0U1RPU4, encoded by B3gnt8.
- prot_pool → prot_A0A0U1RPU7 in the cytoplasm. usage_prot_A0A0U1RPU7, encoded by Blvrb.
- prot_pool → prot_A0A0U1RPV7 in the cytoplasm. usage_prot_A0A0U1RPV7, encoded by Nol9.
- prot_pool → prot_A0A0U1RPX3 in the cytoplasm. usage_prot_A0A0U1RPX3, encoded by Dguok.
- prot_pool → prot_A0A0U1RQ18 in the cytoplasm. usage_prot_A0A0U1RQ18, encoded by Gpi1.
- prot_pool → prot_A0A0X1KG59 in the cytoplasm. usage_prot_A0A0X1KG59, encoded by Aqp8.
- prot_pool → prot_A0A140LHA9 in the cytoplasm. usage_prot_A0A140LHA9, encoded by Dgat2.
- prot_pool → prot_A0A140LHD2 in the cytoplasm. usage_prot_A0A140LHD2, encoded by Acp7.
- prot_pool → prot_A0A140LHE8 in the cytoplasm. usage_prot_A0A140LHE8, encoded by Uevld.
- prot_pool → prot_A0A140LHF0 in the cytoplasm. usage_prot_A0A140LHF0, encoded by Atp10a.
- prot_pool → prot_A0A140LHG8 in the cytoplasm. usage_prot_A0A140LHG8, encoded by Spcs2.
- prot_pool → prot_A0A140LHL4 in the cytoplasm. usage_prot_A0A140LHL4, encoded by Acadsb.
- prot_pool → prot_A0A140LHN4 in the cytoplasm. usage_prot_A0A140LHN4, encoded by Slc35a2.
- prot_pool → prot_A0A140LHQ4 in the cytoplasm. usage_prot_A0A140LHQ4, encoded by Me3.
- prot_pool → prot_A0A140LI18 in the cytoplasm. usage_prot_A0A140LI18, encoded by Dhcr7.
- prot_pool → prot_A0A140LI83 in the cytoplasm. usage_prot_A0A140LI83, encoded by Acsm5.
- prot_pool → prot_A0A140LIF0 in the cytoplasm. usage_prot_A0A140LIF0, encoded by Coq7.
- prot_pool → prot_A0A140LIU4 in the cytoplasm. usage_prot_A0A140LIU4, encoded by Cox7a1.
- prot_pool → prot_A0A140T8I9 in the cytoplasm. usage_prot_A0A140T8I9, encoded by Pi4ka.
- prot_pool → prot_A0A1B0GQW4 in the cytoplasm. usage_prot_A0A1B0GQW4, encoded by Plpp5.
- prot_pool → prot_A0A1B0GQW7 in the cytoplasm. usage_prot_A0A1B0GQW7, encoded by Folr2.
- prot_pool → prot_A0A1B0GQX5 in the cytoplasm. usage_prot_A0A1B0GQX5, encoded by Ldha.
- prot_pool → prot_A0A1B0GR11 in the cytoplasm. usage_prot_A0A1B0GR11, encoded by Taldo1.
- prot_pool → prot_A0A1B0GR40 in the cytoplasm. usage_prot_A0A1B0GR40, encoded by B4galnt4.
- prot_pool → prot_A0A1B0GR49 in the cytoplasm. usage_prot_A0A1B0GR49, encoded by Sult2b1.
- prot_pool → prot_A0A1B0GR58 in the cytoplasm. usage_prot_A0A1B0GR58, encoded by Lhpp.
- prot_pool → prot_A0A1B0GR60 in the cytoplasm. usage_prot_A0A1B0GR60, encoded by Ftl1.
- prot_pool → prot_A0A1B0GR64 in the cytoplasm. usage_prot_A0A1B0GR64, encoded by Inppl1.
- prot_pool → prot_A0A1B0GR90 in the cytoplasm. usage_prot_A0A1B0GR90, encoded by Gys1.
- prot_pool → prot_A0A1B0GR97 in the cytoplasm. usage_prot_A0A1B0GR97, encoded by Uros.
- prot_pool → prot_A0A1B0GRE4 in the cytoplasm. usage_prot_A0A1B0GRE4, encoded by Aga.
- prot_pool → prot_A0A1B0GRJ9 in the cytoplasm. usage_prot_A0A1B0GRJ9, encoded by Pde2a.
- prot_pool → prot_A0A1B0GRN3 in the cytoplasm. usage_prot_A0A1B0GRN3, encoded by Ptdss2.
- prot_pool → prot_A0A1B0GRS8 in the cytoplasm. usage_prot_A0A1B0GRS8, encoded by Acsl1.
- prot_pool → prot_A0A1B0GRV0 in the cytoplasm. usage_prot_A0A1B0GRV0, encoded by Bpnt1.
- prot_pool → prot_A0A1B0GRZ6 in the cytoplasm. usage_prot_A0A1B0GRZ6, encoded by Tpp1.
- prot_pool → prot_A0A1B0GS38 in the cytoplasm. usage_prot_A0A1B0GS38, encoded by Tpte.
- prot_pool → prot_A0A1B0GS43 in the cytoplasm. usage_prot_A0A1B0GS43, encoded by Sphk2.
- prot_pool → prot_A0A1B0GS50 in the cytoplasm. usage_prot_A0A1B0GS50, encoded by Oat.
- prot_pool → prot_A0A1B0GSL6 in the cytoplasm. usage_prot_A0A1B0GSL6, encoded by Mmaa.
- prot_pool → prot_A0A1B0GSV7 in the cytoplasm. usage_prot_A0A1B0GSV7, encoded by Cyp2e1.
- prot_pool → prot_A0A1B0GX15 in the cytoplasm. usage_prot_A0A1B0GX15, encoded by Apoe.
- 13-L-Hydroperoxylinoleic Acid [presynaptic cytoplasm] + 0.0990116 prot_A0A1B0GX15 [cytoplasm] → 13-L-Hydroperoxylinoleic Acid [synaptic cleft]. Hdroperoxy-linolelic acid transport-prec, syn, encoded by Apoe.
- prot_pool → prot_A0A1B0GX27 in the cytoplasm. usage_prot_A0A1B0GX27, encoded by Bcat2.
- prot_pool → prot_A0A1C7CYV4 in the cytoplasm. usage_prot_A0A1C7CYV4, encoded by Kcnj11.
- prot_pool → prot_A0A1C7ZMZ5 in the cytoplasm. usage_prot_A0A1C7ZMZ5, encoded by Gpx3.
- prot_pool → prot_A0A1D5RLH1 in the cytoplasm. usage_prot_A0A1D5RLH1, encoded by Cpt1c.
- prot_pool → prot_A0A1D5RLH9 in the cytoplasm. usage_prot_A0A1D5RLH9, encoded by Tk2.
- prot_pool → prot_A0A1D5RLP7 in the cytoplasm. usage_prot_A0A1D5RLP7, encoded by Slc12a3.
- prot_pool → prot_A0A1D5RM31 in the cytoplasm. usage_prot_A0A1D5RM31, encoded by Aprt.
- prot_pool → prot_A0A1D5RM32 in the cytoplasm. usage_prot_A0A1D5RM32, encoded by Dpep1.
- prot_pool → prot_A0A1D5RMA4 in the cytoplasm. usage_prot_A0A1D5RMA4, encoded by Slc7a6.
- prot_pool → prot_A0A1D5RMB0 in the cytoplasm. usage_prot_A0A1D5RMB0, encoded by Adh6b.
- prot_pool → prot_A0A1D5RMF5 in the cytoplasm. usage_prot_A0A1D5RMF5, encoded by Chst4.
- prot_pool → prot_A0A1D5RMF7 in the cytoplasm. usage_prot_A0A1D5RMF7, encoded by B4galnt3.
- prot_pool → prot_A0A1D5RMI1 in the cytoplasm. usage_prot_A0A1D5RMI1, encoded by Fcsk.
- prot_pool → prot_A0A1L1SQ26 in the cytoplasm. usage_prot_A0A1L1SQ26, encoded by Ppcdc.
- prot_pool → prot_A0A1L1SQ76 in the cytoplasm. usage_prot_A0A1L1SQ76, encoded by Pafah1b2.
- prot_pool → prot_A0A1L1SQF9 in the cytoplasm. usage_prot_A0A1L1SQF9, encoded by Idh3a.
- prot_pool → prot_A0A1L1SRN0 in the cytoplasm. usage_prot_A0A1L1SRN0, encoded by Pts.
- prot_pool → prot_A0A1L1SRX2 in the cytoplasm. usage_prot_A0A1L1SRX2, encoded by Ampd3.
- prot_pool → prot_A0A1L1SS55 in the cytoplasm. usage_prot_A0A1L1SS55, encoded by Ddo.
- prot_pool → prot_A0A1L1SU93 in the cytoplasm. usage_prot_A0A1L1SU93, encoded by Hmbs.
- prot_pool → prot_A0A1L1SUG2 in the cytoplasm. usage_prot_A0A1L1SUG2, encoded by Acad8.
- prot_pool → prot_A0A1L1SV28 in the cytoplasm. usage_prot_A0A1L1SV28, encoded by Amd1.
- prot_pool → prot_A0A1S6GWI0 in the cytoplasm. usage_prot_A0A1S6GWI0, encoded by Ndufa8.
- prot_pool → prot_A0A1S6GWI4 in the cytoplasm. usage_prot_A0A1S6GWI4, encoded by Ndufs5.
- prot_pool → prot_A0A1S6GWJ3 in the cytoplasm. usage_prot_A0A1S6GWJ3, encoded by Tk1.
- prot_pool → prot_A0A1S6GWK0 in the cytoplasm. usage_prot_A0A1S6GWK0, encoded by Stt3a.
- prot_pool → prot_A0A1W2P6J4 in the cytoplasm. usage_prot_A0A1W2P6J4, encoded by Nt5c1b.
- prot_pool → prot_A0A1W2P6R0 in the cytoplasm. usage_prot_A0A1W2P6R0, encoded by Enpp3.
- prot_pool → prot_A0A1W2P6U1 in the cytoplasm. usage_prot_A0A1W2P6U1, encoded by Txnrd1.
- prot_pool → prot_A0A1W2P6W9 in the cytoplasm. usage_prot_A0A1W2P6W9, encoded by Gns.
- prot_pool → prot_A0A1W2P6X7 in the cytoplasm. usage_prot_A0A1W2P6X7, encoded by Atp2b1.
- prot_pool → prot_A0A1W2P733 in the cytoplasm. usage_prot_A0A1W2P733, encoded by Mthfd1.
- prot_pool → prot_A0A1W2P762 in the cytoplasm. usage_prot_A0A1W2P762, encoded by Slc1a6.
- prot_pool → prot_A0A1W2P781 in the cytoplasm. usage_prot_A0A1W2P781, encoded by Pah.
- prot_pool → prot_A0A1W2P7A4 in the cytoplasm. usage_prot_A0A1W2P7A4, encoded by Pcbd1.
- prot_pool → prot_A0A1W2P7I9 in the cytoplasm. usage_prot_A0A1W2P7I9, encoded by Plpp2.
- prot_pool → prot_A0A1W2P8A9 in the cytoplasm. usage_prot_A0A1W2P8A9, encoded by Nampt.
- prot_pool → prot_A0A1Y7VIS8 in the cytoplasm. usage_prot_A0A1Y7VIS8, encoded by Degs2.
- prot_pool → prot_A0A1Y7VJ01 in the cytoplasm. usage_prot_A0A1Y7VJ01, encoded by Lpin1.
- prot_pool → prot_A0A1Y7VJ32 in the cytoplasm. usage_prot_A0A1Y7VJ32, encoded by Aldh6a1.
- prot_pool → prot_A0A1Y7VJ55 in the cytoplasm. usage_prot_A0A1Y7VJ55, encoded by Sdha.
- prot_pool → prot_A0A1Y7VJC5 in the cytoplasm. usage_prot_A0A1Y7VJC5, encoded by Odc1.
- prot_pool → prot_A0A1Y7VJZ1 in the cytoplasm. usage_prot_A0A1Y7VJZ1, encoded by Ggps1.
- prot_pool → prot_A0A1Y7VK56 in the cytoplasm. usage_prot_A0A1Y7VK56, encoded by B3galnt2.
- prot_pool → prot_A0A1Y7VK62 in the cytoplasm. usage_prot_A0A1Y7VK62, encoded by Acot4.
- prot_pool → prot_A0A1Y7VKU2 in the cytoplasm. usage_prot_A0A1Y7VKU2, encoded by Mboat2.
- prot_pool → prot_A0A1Y7VLG0 in the cytoplasm. usage_prot_A0A1Y7VLG0, encoded by Atp6v1c2.
- prot_pool → prot_A0A1Y7VLL2 in the cytoplasm. usage_prot_A0A1Y7VLL2, encoded by Ltc4s.
- prot_pool → prot_A0A1Y7VM38 in the cytoplasm. usage_prot_A0A1Y7VM38, encoded by Ndufs6.
- prot_pool → prot_A0A1Y7VM65 in the cytoplasm. usage_prot_A0A1Y7VM65, encoded by Glrx.
- prot_pool → prot_A0A1Y7VM88 in the cytoplasm. usage_prot_A0A1Y7VM88, encoded by Mtr.
- prot_pool → prot_A0A1Y7VMZ4 in the cytoplasm. usage_prot_A0A1Y7VMZ4, encoded by Acot3.
- prot_pool → prot_A0A1Y7VN44 in the cytoplasm. usage_prot_A0A1Y7VN44, encoded by Dlst.
- prot_pool → prot_A0A1Y7VNR7 in the cytoplasm. usage_prot_A0A1Y7VNR7, encoded by Akr1c6.
- prot_pool → prot_A0A217FL58 in the cytoplasm. usage_prot_A0A217FL58, encoded by Slc35d1.
- prot_pool → prot_A0A286YCC5 in the cytoplasm. usage_prot_A0A286YCC5, encoded by Pcx.
- prot_pool → prot_A0A286YCF3 in the cytoplasm. usage_prot_A0A286YCF3, encoded by Acsl5.
- prot_pool → prot_A0A286YCG7 in the cytoplasm. usage_prot_A0A286YCG7, encoded by Slc34a1.
- prot_pool → prot_A0A286YCQ9 in the cytoplasm. usage_prot_A0A286YCQ9, encoded by Mat1a.
- prot_pool → prot_A0A286YCS4 in the cytoplasm. usage_prot_A0A286YCS4, encoded by Slc4a7.
- prot_pool → prot_A0A286YD20 in the cytoplasm. usage_prot_A0A286YD20, encoded by Fdft1.
- prot_pool → prot_A0A286YD38 in the cytoplasm. usage_prot_A0A286YD38, encoded by Adk.
- prot_pool → prot_A0A286YD63 in the cytoplasm. usage_prot_A0A286YD63, encoded by Ptdss1.
- prot_pool → prot_A0A286YDE3 in the cytoplasm. usage_prot_A0A286YDE3, encoded by Hmgcs1.
- prot_pool → prot_A0A286YE36 in the cytoplasm. usage_prot_A0A286YE36, encoded by Nsd1.
- prot_pool → prot_A0A2I3BPD4 in the cytoplasm. usage_prot_A0A2I3BPD4, encoded by Chat.
- prot_pool → prot_A0A2I3BPD6 in the cytoplasm. usage_prot_A0A2I3BPD6, encoded by Adcy4.
- prot_pool → prot_A0A2I3BPG4 in the cytoplasm. usage_prot_A0A2I3BPG4, encoded by Hlcs.
- prot_pool → prot_A0A2I3BPY3 in the cytoplasm. usage_prot_A0A2I3BPY3, encoded by Dhrs4.
- prot_pool → prot_A0A2I3BQ20 in the cytoplasm. usage_prot_A0A2I3BQ20, encoded by Adcy6.
- prot_pool → prot_A0A2I3BQ43 in the cytoplasm. usage_prot_A0A2I3BQ43, encoded by Dgkh.
- prot_pool → prot_A0A2I3BQ46 in the cytoplasm. usage_prot_A0A2I3BQ46, encoded by Adcy8.
- prot_pool → prot_A0A2I3BQD9 in the cytoplasm. usage_prot_A0A2I3BQD9, encoded by Atp6v1c1.
- prot_pool → prot_A0A2I3BQE3 in the cytoplasm. usage_prot_A0A2I3BQE3, encoded by Gnpnat1.
- prot_pool → prot_A0A2I3BQF0 in the cytoplasm. usage_prot_A0A2I3BQF0, encoded by Spcs1.
- prot_pool → prot_A0A2I3BQX8 in the cytoplasm. usage_prot_A0A2I3BQX8, encoded by Gmpr2.
- prot_pool → prot_A0A2I3BRI4 in the cytoplasm. usage_prot_A0A2I3BRI4, encoded by Glt8d1.
- prot_pool → prot_A0A2I3BRS0 in the cytoplasm. usage_prot_A0A2I3BRS0, encoded by Hacl1.
- prot_pool → prot_A0A2K6EDK8 in the cytoplasm. usage_prot_A0A2K6EDK8, encoded by Dpep2.
- prot_pool → prot_A0A2R8VHC9 in the cytoplasm. usage_prot_A0A2R8VHC9, encoded by Upp2.
- prot_pool → prot_A0A2R8VHD3 in the cytoplasm. usage_prot_A0A2R8VHD3, encoded by Csad.
- prot_pool → prot_A0A2R8VHK1 in the cytoplasm. usage_prot_A0A2R8VHK1, encoded by Cyc1.
- prot_pool → prot_A0A2R8VHL2 in the cytoplasm. usage_prot_A0A2R8VHL2, encoded by Aqp5.
- prot_pool → prot_A0A2R8VHM8 in the cytoplasm. usage_prot_A0A2R8VHM8, encoded by Aco2.
- prot_pool → prot_A0A2R8VHP2 in the cytoplasm. usage_prot_A0A2R8VHP2, encoded by Naprt.
- prot_pool → prot_A0A2R8VHQ0 in the cytoplasm. usage_prot_A0A2R8VHQ0, encoded by Tns2.
- prot_pool → prot_A0A2R8VI36 in the cytoplasm. usage_prot_A0A2R8VI36, encoded by A4galt.
- prot_pool → prot_A0A2R8VJX4 in the cytoplasm. usage_prot_A0A2R8VJX4, encoded by Alg10.
- prot_pool → prot_A0A2R8W6J8 in the cytoplasm. usage_prot_A0A2R8W6J8, encoded by Pmm1.
- prot_pool → prot_A0A338P676 in the cytoplasm. usage_prot_A0A338P676, encoded by Gart.
- prot_pool → prot_A0A338P695 in the cytoplasm. usage_prot_A0A338P695, encoded by Smpd4.
- prot_pool → prot_A0A338P6C7 in the cytoplasm. usage_prot_A0A338P6C7, encoded by Synj1.
- prot_pool → prot_A0A338P6H0 in the cytoplasm. usage_prot_A0A338P6H0, encoded by St3gal6.
- prot_pool → prot_A0A338P6R2 in the cytoplasm. usage_prot_A0A338P6R2, encoded by Bdh1.
- prot_pool → prot_A0A338P6Z4 in the cytoplasm. usage_prot_A0A338P6Z4, encoded by Nit2.
- prot_pool → prot_A0A338P797 in the cytoplasm. usage_prot_A0A338P797, encoded by Cbr3.
- prot_pool → prot_A0A338P7A0 in the cytoplasm. usage_prot_A0A338P7A0, encoded by Ndufs4.
- prot_pool → prot_A0A338P7G6 in the cytoplasm. usage_prot_A0A338P7G6, encoded by Gpx8.
- prot_pool → prot_A0A3B2W441 in the cytoplasm. usage_prot_A0A3B2W441, encoded by Ndufa11.
- prot_pool → prot_A0A3B2W7A8 in the cytoplasm. usage_prot_A0A3B2W7A8, encoded by Ralbp1.
- prot_pool → prot_A0A3B2W7B3 in the cytoplasm. usage_prot_A0A3B2W7B3, encoded by Slc22a3.
- prot_pool → prot_A0A3B2W7P2 in the cytoplasm. usage_prot_A0A3B2W7P2, encoded by Slc26a8.
- prot_pool → prot_A0A3B2WB35 in the cytoplasm. usage_prot_A0A3B2WB35, encoded by Slc22a1.
- prot_pool → prot_A0A3B2WBF0 in the cytoplasm. usage_prot_A0A3B2WBF0, encoded by Sod2.
- prot_pool → prot_A0A3B2WBH6 in the cytoplasm. usage_prot_A0A3B2WBH6, encoded by Rhag.
- prot_pool → prot_A0A3B2WD85 in the cytoplasm. usage_prot_A0A3B2WD85, encoded by Slc22a7.
- prot_pool → prot_A0A3Q4EBW1 in the cytoplasm. usage_prot_A0A3Q4EBW1, encoded by Haao.
- prot_pool → prot_A0A3Q4EC00 in the cytoplasm. usage_prot_A0A3Q4EC00, encoded by Eci1.
- prot_pool → prot_A0A3Q4EC89 in the cytoplasm. usage_prot_A0A3Q4EC89, encoded by Cyp4f14.
- prot_pool → prot_A0A3Q4EGC3 in the cytoplasm. usage_prot_A0A3Q4EGC3, encoded by Cdo1.
- prot_pool → prot_A0A3Q4EI78 in the cytoplasm. usage_prot_A0A3Q4EI78, encoded by Aqp4.
- prot_pool → prot_A0A3Q4L2Q9 in the cytoplasm. usage_prot_A0A3Q4L2Q9, encoded by Tpsb2.
- prot_pool → prot_A0A494B8X7 in the cytoplasm. usage_prot_A0A494B8X7, encoded by Asah2.
- prot_pool → prot_A0A494B906 in the cytoplasm. usage_prot_A0A494B906, encoded by Decr2.
- prot_pool → prot_A0A494B914 in the cytoplasm. usage_prot_A0A494B914, encoded by Pnlip.
- prot_pool → prot_A0A494B923 in the cytoplasm. usage_prot_A0A494B923, encoded by Papss2.
- prot_pool → prot_A0A494B970 in the cytoplasm. usage_prot_A0A494B970, encoded by Glo1.
- prot_pool → prot_A0A494B971 in the cytoplasm. usage_prot_A0A494B971, encoded by Cox8a.
- prot_pool → prot_A0A494B978 in the cytoplasm. usage_prot_A0A494B978, encoded by B3gat3.